# Cardiolipin Biosynthesis CL(14:0/18:1(11Z)/20:3(5Z,8Z,11Z)/20:3(8Z,11Z,14Z)) (SMP0083176, PW084194)

Organism: Caenorhabditis elegans
Category: Metabolic

## Summary
Cardiolipin (CL) is an important component of the inner mitochondrial membrane where it constitutes about 20% of the total lipid composition. It is essential for the optimal function of numerous enzymes that are involved in mitochondrial energy metabolism (Wikipedia). Cardiolipin biosynthesis occurs mainly in the mitochondria, but there also exists an alternative synthesis route for CDP-diacylglycerol that takes place in the endoplasmic reticulum. This second route may supplement this pathway. All membrane-localized enzymes are coloured dark green in the image. First, dihydroxyacetone phosphate (or glycerone phosphate) from glycolysis is used by the cytosolic enzyme glycerol-3-phosphate dehydrogenase [NAD(+)] to synthesize sn-glycerol 3-phosphate. Second, the mitochondrial outer membrane enzyme glycerol-3-phosphate acyltransferase esterifies an acyl-group to the sn-1 position of sn-glycerol 3-phosphate to form 1-acyl-sn-glycerol 3-phosphate (lysophosphatidic acid or LPA). Third, the enzyme 1-acyl-sn-glycerol-3-phosphate acyltransferase converts LPA into phosphatidic acid (PA or 1,2-diacyl-sn-glycerol 3-phosphate) by esterifying an acyl-group to the sn-2 position of the glycerol backbone. PA is then transferred to the inner mitochondrial membrane to continue cardiolipin synthesis. Fourth, magnesium-dependent phosphatidate cytidylyltransferase catalyzes the conversion of PA into CDP-diacylglycerol. Fifth, CDP-diacylglycerol--glycerol-3-phosphate 3-phosphatidyltransferase synthesizes phosphatidylglycerophosphate (PGP). Sixth, phosphatidylglycerophosphatase and protein-tyrosine phosphatase dephosphorylates PGP to form phosphatidylglycerol (PG). Last, cardiolipin synthase catalyzes the synthesis of cardiolipin by transferring a phosphatidyl group from a second CDP-diacylglycerol to PG.

## Steps
1. NADH + Dihydroxyacetone phosphate + Hydrogen Ion => NAD + Glycerol 3-phosphate; catalysed by Glycerol-3-phosphate dehydrogenase [NAD(+)], cytoplasmic (gpdh-2)
2. Tetradecanoyl-CoA + Glycerol 3-phosphate => Coenzyme A + LPA(14:0/0:0); catalysed by Probable glycerol-3-phosphate acyltransferase, mitochondrial (acl-6)
3. LPA(14:0/0:0) + cis-Vaccenoyl-CoA => Coenzyme A + PA(14:0/18:1(11Z)); catalysed by Putative 1-acyl-sn-glycerol-3-phosphate acyltransferase acl-1 (acl-1)
4. Transport: PA(14:0/18:1(11Z)) [Mitochondrial Outer Membrane] => PA(14:0/18:1(11Z)) [Mitochondrial Inner Membrane]
5. Cytidine triphosphate + PA(14:0/18:1(11Z)) => CDP-DG(14:0/18:1(11Z)) + Pyrophosphate; catalysed by Phosphatidate cytidylyltransferase (cdgs-1); EC 2.7.7.41
6. CDP-DG(14:0/18:1(11Z)) + Glycerol 3-phosphate => Cytidine monophosphate + PGP(14:0/18:1(11Z)); catalysed by CDP-diacylglycerol--glycerol-3-phosphate 3-phosphatidyltransferase (pgs-1); EC 2.7.8.5
7. Water + PGP(14:0/18:1(11Z)) => Phosphate + PG(14:0/18:1(11Z)); catalysed by Uncharacterized protein (F13D11.3)
8. CDP-DG(20:3(5Z,8Z,11Z)/20:3(8Z,11Z,14Z)) + PG(14:0/18:1(11Z)) => Cytidine monophosphate + CL(14:0/18:1(11Z)/20:3(5Z,8Z,11Z)/20:3(8Z,11Z,14Z)); catalysed by Probable cardiolipin synthase (CMP-forming) (crls-1)

## Linked pathways
Glycolysis via Dihydroxyacetone phosphate

## Proteins
Probable glycerol-3-phosphate dehydrogenase 2 (gpdh-2, P34517); Probable cardiolipin synthase (CMP-forming) (crls-1, O01916); Uncharacterized protein (F13D11.3, Q19388); CDP-diacylglycerol--glycerol-3-phosphate 3-phosphatidyltransferase (pgs-1, Q9BL79); Phosphatidate cytidylyltransferase (cdgs-1, P53439); Putative 1-acyl-sn-glycerol-3-phosphate acyltransferase acl-1 (acl-1, Q93841); Probable glycerol-3-phosphate acyltransferase, mitochondrial (acl-6, Q22949)

## Metabolites
CDP-DG(14:0/18:1(11Z)); CDP-DG(20:3(5Z,8Z,11Z)/20:3(8Z,11Z,14Z)); CL(14:0/18:1(11Z)/20:3(5Z,8Z,11Z)/20:3(8Z,11Z,14Z)); Coenzyme A; Cytidine monophosphate; Cytidine triphosphate; Dihydroxyacetone phosphate; Glycerol 3-phosphate; Hydrogen Ion; LPA(14:0/0:0); NAD; NADH; PA(14:0/18:1(11Z)); PG(14:0/18:1(11Z)); PGP(14:0/18:1(11Z)); Phosphate; Pyrophosphate; Tetradecanoyl-CoA; Water; cis-Vaccenoyl-CoA